Pathway: Metabolic pathways - Thermococcus paralvinellae (part 3 of 3)
KEGG pathway ths01100
Organism: Thermococcus paralvinellae (Prokaryotes > Archaea > Methanobacteriota > Thermococcus)
The steps and any description are KEGG's general ones. This genome's genes are matched to them by orthology.

## Further reactions
* Ubiquinone + NADH + H+ => Ubiquinol + NAD+. Ubiquinone + NADH + H+ + 4 H+ <=> Ubiquinol + NAD+ + 4 H+ (R11945, EC 7.1.1.2). Catalysed by NADH-quinone oxidoreductase subunit B: TES1_0868; NADH-quinone oxidoreductase subunit C: TES1_0867; NADH-quinone oxidoreductase subunit D: TES1_0866; NADH-quinone oxidoreductase subunit H: TES1_0869; NADH-quinone oxidoreductase subunit I: TES1_0865; NADH-quinone oxidoreductase subunit M: TES1_0870.
* D-Ribose 5-phosphate <=> 5-Phospho-alpha-D-ribose 1-diphosphate. ATP + D-Ribose 5-phosphate <=> AMP + 5-Phospho-alpha-D-ribose 1-diphosphate (R01049, EC 2.7.6.1). Catalysed by ribose-phosphate pyrophosphokinase: TES1_1015.
* ADP + Orthophosphate <=> ATP + H2O. ATP + H2O <=> ADP + Orthophosphate (R00086, EC 3.6.1.15). Catalysed by nucleoside-triphosphatase: TES1_0083, TES1_0642.
* 3-Oxostearoyl-[acp] <=> (3R)-3-Hydroxyoctadecanoyl-[acyl-carrier protein]. 3-Oxostearoyl-[acp] + NADPH + H+ <=> (3R)-3-Hydroxyoctadecanoyl-[acyl-carrier protein] + NADP+ (R07763, EC 1.1.1.100). Catalysed by 3-oxoacyl-[acyl-carrier protein] reductase: TES1_0843.
* Octanoic acid <=> [Lipoyl-carrier protein E2]-N6-octanoyl-L-lysine. ATP + Octanoic acid + Lipoyl-carrier protein E2 <=> [Lipoyl-carrier protein E2]-N6-octanoyl-L-lysine + AMP + Diphosphate (R12429, EC 6.3.1.20). Catalysed by lipoate---protein ligase: TES1_0062, TES1_0886, TES1_1775.
* 3-Oxopropanoate <=> beta-Alanine. beta-Alanine + 2-Oxoglutarate <=> 3-Oxopropanoate + L-Glutamate (R00908, EC 2.6.1.19). Catalysed by 4-aminobutyrate aminotransferase: TES1_1307, TES1_1534, TES1_1719.
* L-Glutamate <=> L-Glutamine. L-Glutamine + H2O <=> L-Glutamate + Ammonia (R00256, EC 6.3.5.5). Catalysed by carbamoyl-phosphate synthase large subunit: TES1_0501; carbamoyl-phosphate synthase small subunit: TES1_0500.
* 2-Oxoglutarate <=> L-Glutamate. 2 L-Glutamate + NADP+ <=> L-Glutamine + 2-Oxoglutarate + NADPH + H+ (R00114, EC 1.4.1.13). Catalysed by glutamate synthase (NADPH) small chain: TES1_0951, TES1_0985, TES1_1520.
* 2-Oxoglutarate <=> L-Glutamate. L-Glutamate + NAD+ + H2O <=> 2-Oxoglutarate + Ammonia + NADH + H+ (R00243, EC 1.4.1.3). Catalysed by glutamate dehydrogenase (NAD(P)+): TES1_0048.
* (4R)-4-Hydroxy-2-oxoglutarate <=> L-erythro-4-Hydroxyglutamate. L-erythro-4-Hydroxyglutamate + 2-Oxoglutarate <=> (4R)-4-Hydroxy-2-oxoglutarate + L-Glutamate (R05052, EC 2.6.1.1). Catalysed by aspartate aminotransferase: TES1_0491, TES1_1311.
* Glycine <=> L-2-Amino-3-oxobutanoic acid. Acetyl-CoA + Glycine <=> CoA + L-2-Amino-3-oxobutanoic acid (R00371, EC 2.3.1.29). Catalysed by glycine C-acetyltransferase: TES1_0567.
* L-Threonine <=> L-2-Amino-3-oxobutanoic acid. L-Threonine + NAD+ <=> L-2-Amino-3-oxobutanoic acid + NADH + H+ (R01465, EC 1.1.1.103). Catalysed by threonine 3-dehydrogenase: TES1_0468.
* Ammonia <=> Hydroxylamine. Ammonia + NAD+ + H2O <=> Hydroxylamine + NADH + H+ (R00143, EC 1.7.99.1). Catalysed by hydroxylamine reductase: TES1_0856.
* Ammonia <=> Carbamoyl phosphate. ATP + Ammonia + HCO3- <=> ADP + Carbamoyl phosphate + H2O (R00150, EC 2.7.2.2). Catalysed by carbamate kinase: TES1_1783.
* L-Aspartate <=> D-Aspartate (R00491, EC 5.1.1.13). Catalysed by aspartate racemase: TES1_0399.
* Acetate <=> Acetyl-CoA. ATP + Acetate + CoA <=> ADP + Acetyl-CoA + Orthophosphate (R00229, EC 6.2.1.13). Catalysed by acetate---CoA ligase (ADP-forming) subunit alpha: TES1_1160, TES1_1231, TES1_1345, TES1_1846; acetate---CoA ligase (ADP-forming) subunit beta: TES1_0746, TES1_1230.
* alpha-D-Ribose 1,2-cyclic phosphate 5-phosphate <=> D-Ribose 1,5-bisphosphate. alpha-D-Ribose 1,2-cyclic phosphate 5-phosphate + H2O <=> D-Ribose 1,5-bisphosphate (R10205, EC 3.1.4.55). Catalysed by phosphoribosyl 1,2-cyclic phosphate phosphodiesterase: TES1_1295, TES1_1413.
* (S)-Lactate <=> Lactoyl-CoA. Lactoyl-CoA + Propanoate <=> (S)-Lactate + Propanoyl-CoA (R01449, EC 2.8.3.1). Catalysed by propionate CoA-transferase: TES1_1072.
* Acetyl phosphate <=> Acetate. Acetyl phosphate + H2O <=> Acetate + Orthophosphate (R00317, EC 3.6.1.7). Catalysed by acylphosphatase: TES1_1525.
* Pyruvate <=> L-Cysteine. L-Cysteine + H2O <=> Hydrogen sulfide + Pyruvate + Ammonia (R00782, EC 4.4.1.1). Catalysed by cystathionine gamma-lyase: TES1_1396.
* L-Cystine <=> Thiocysteine. L-Cystine + H2O <=> Pyruvate + Ammonia + Thiocysteine (R02408, EC 4.4.1.1). Catalysed by cystathionine gamma-lyase: TES1_1396.
* L-Cysteate <=> 3-Sulfopyruvate. L-Cysteate + 2-Oxoglutarate <=> 3-Sulfopyruvate + L-Glutamate (R02433, EC 2.6.1.1). Catalysed by aspartate aminotransferase: TES1_0491, TES1_1311.
* 3-Sulfinylpyruvate <=> 3-Sulfino-L-alanine. 3-Sulfino-L-alanine + 2-Oxoglutarate <=> 3-Sulfinylpyruvate + L-Glutamate (R02619, EC 2.6.1.1). Catalysed by aspartate aminotransferase: TES1_0491, TES1_1311.
* L-Cysteine + [Enzyme]-cysteine <=> [Enzyme]-S-sulfanylcysteine. [Enzyme]-cysteine + L-Cysteine <=> [Enzyme]-S-sulfanylcysteine + L-Alanine (R07460, EC 2.8.1.7). Catalysed by cysteine desulfurase: TES1_0854.
* Mercaptopyruvate <=> L-Cysteine. L-Cysteine + 2-Oxoglutarate <=> Mercaptopyruvate + Glutamate (R00896, EC 2.6.1.1). Catalysed by aspartate aminotransferase: TES1_0491, TES1_1311.
* Phosphoenolpyruvate <=> Pyruvate. Nucleoside triphosphate + Pyruvate <=> NDP + Phosphoenolpyruvate (R02320, EC 2.7.1.40). Catalysed by pyruvate kinase: TES1_0745.
* Oxaloacetate <=> Pyruvate. Oxaloacetate + 2 Sodium cation <=> Pyruvate + CO2 + 2 Sodium cation (R12212, EC 7.2.4.2). Catalysed by carboxybiotin decarboxylase: TES1_0182.
* Glyoxylate <=> Glycolate. Glycolate + NAD+ <=> Glyoxylate + NADH + H+ (R00717, EC 1.1.1.26). Catalysed by glyoxylate reductase: TES1_0826, TES1_1178.
* 5'-Methylthioadenosine <=> 5'-S-Methyl-5'-thioinosine. 5'-Methylthioadenosine + H2O <=> 5'-S-Methyl-5'-thioinosine + Ammonia (R09660, EC 3.5.4.31). Catalysed by 5-methylthioadenosine/S-adenosylhomocysteine deaminase: TES1_0779, TES1_1252, TES1_1839.
* GDP <=> GTP. GTP + Pyruvate <=> GDP + Phosphoenolpyruvate (R00430, EC 2.7.1.40). Catalysed by pyruvate kinase: TES1_0745.
* GTP <=> 3',5'-Cyclic GMP. GTP <=> 3',5'-Cyclic GMP + Diphosphate (R00434, EC 4.6.1.1). Catalysed by adenylate cyclase, class 2: TES1_0392, TES1_0776.
* Xanthosine 5'-phosphate <=> Xanthosine. Xanthosine 5'-phosphate + H2O <=> Xanthosine + Orthophosphate (R02719, EC 3.1.3.5). Catalysed by 5'/3'-nucleotidase: TES1_0665.
* dGTP <=> dGMP. dGTP + H2O <=> dGMP + Diphosphate (R01855, EC 3.6.1.-). Catalysed by XTP/dITP diphosphohydrolase: TES1_1815.
* Deoxyguanosine <=> dGMP. dGMP + H2O <=> Deoxyguanosine + Orthophosphate (R01968, EC 3.1.3.5). Catalysed by 5'/3'-nucleotidase: TES1_0665.
* GTP <=> 7,8-Dihydroneopterin 2',3'-cyclic phosphate. GTP + H2O <=> 7,8-Dihydroneopterin 2',3'-cyclic phosphate + Formate + Diphosphate (R10348, EC 3.5.4.39). Catalysed by GTP cyclohydrolase IV: TES1_0675.
* Dihydroneopterin phosphate <=> 6-(Hydroxymethyl)-7,8-dihydropterin. Dihydroneopterin phosphate <=> 6-(Hydroxymethyl)-7,8-dihydropterin + Glycolaldehyde phosphate (R11718, EC 4.1.2.59). Catalysed by dihydroneopterin phosphate aldolase: TES1_0816.
* GTP <=> dGTP. GTP + Formate <=> dGTP + CO2 + H2O (R11633, EC 1.1.98.6). Catalysed by ribonucleoside-triphosphate reductase (formate): TES1_1996.
* Adenylyl sulfate <=> P1,P4-Bis(5'-adenosyl)tetraphosphate. Adenylyl sulfate + ATP <=> Sulfate + P1,P4-Bis(5'-adenosyl)tetraphosphate (R01618, EC 2.7.7.53). Catalysed by ATP adenylyltransferase: TES1_0153, TES1_1655.
* P1,P4-Bis(5'-adenosyl)tetraphosphate <=> ADP. ADP + ATP <=> Orthophosphate + P1,P4-Bis(5'-adenosyl)tetraphosphate (R00126, EC 2.7.7.53). Catalysed by ATP adenylyltransferase: TES1_0153, TES1_1655.
* ATP <=> 3',5'-Cyclic AMP. ATP <=> 3',5'-Cyclic AMP + Diphosphate (R00089, EC 4.6.1.1). Catalysed by adenylate cyclase, class 2: TES1_0392, TES1_0776.
* dATP <=> dADP. dATP + Pyruvate <=> dADP + Phosphoenolpyruvate (R01138, EC 2.7.1.40). Catalysed by pyruvate kinase: TES1_0745.
* dADP <=> dAMP. ATP + dAMP <=> ADP + dADP (R01547, EC 2.7.4.3). Catalysed by adenylate kinase: TES1_0049, TES1_0216, TES1_0607; adenylate kinase: TES1_0954.
* dAMP <=> Deoxyadenosine. dAMP + H2O <=> Deoxyadenosine + Orthophosphate (R02088, EC 3.1.3.5). Catalysed by 5'/3'-nucleotidase: TES1_0665.
* ATP <=> dATP. ATP + Formate <=> dATP + CO2 + H2O (R11634, EC 1.1.98.6). Catalysed by ribonucleoside-triphosphate reductase (formate): TES1_1996.
* Hydrogen sulfide <=> Sulfur. Hydrogen sulfide + NAD+ <=> Sulfur + NADH + H+ (R10419, EC 1.8.1.18). Catalysed by CoA-dependent NAD(P)H sulfur oxidoreductase: TES1_0076.
* Hydrogen sulfide <=> Sulfur. Hydrogen sulfide + NADP+ <=> Sulfur + NADPH + H+ (R10438, EC 1.8.1.18). Catalysed by CoA-dependent NAD(P)H sulfur oxidoreductase: TES1_0076.
* Cob(I)yrinate a,c diamide <=> Adenosyl cobyrinate a,c diamide. Cob(I)yrinate a,c diamide + ATP <=> Adenosyl cobyrinate a,c diamide + Triphosphate (R05220, EC 2.5.1.17). Catalysed by cob(I)alamin adenosyltransferase: TES1_0400; cob(I)alamin adenosyltransferase: TES1_1623.
* 3-Methyl-2-oxobutanoic acid <=> L-Valine. L-Valine + Pyruvate <=> 3-Methyl-2-oxobutanoic acid + L-Alanine (R01215, EC 2.6.1.66). Catalysed by alanine-synthesizing transaminase: TES1_0354.
* 2-Oxobutanoate <=> Propanoyl-CoA. 2 Oxidized ferredoxin + 2-Oxobutanoate + CoA <=> 2 Reduced ferredoxin + Propanoyl-CoA + CO2 + 2 H+ (R01199, EC 1.2.7.1). Catalysed by pyruvate ferredoxin oxidoreductase alpha subunit: TES1_1550; pyruvate ferredoxin oxidoreductase beta subunit: TES1_1549; pyruvate ferredoxin oxidoreductase delta subunit: TES1_1551; 2-oxoisovalerate/pyruvate ferredoxin oxidoreductase gamma subunit: TES1_1555.
* (S)-3-Methyl-2-oxopentanoic acid <=> (S)-2-Methylbutanoyl-CoA. (S)-3-Methyl-2-oxopentanoic acid + CoA + 2 Oxidized ferredoxin <=> (S)-2-Methylbutanoyl-CoA + CO2 + 2 Reduced ferredoxin + H+ (R08567, EC 1.2.7.7). Catalysed by 2-oxoisovalerate ferredoxin oxidoreductase alpha subunit: TES1_1553; 2-oxoisovalerate ferredoxin oxidoreductase beta subunit: TES1_1552; 2-oxoisovalerate ferredoxin oxidoreductase delta subunit: TES1_1554; 2-oxoisovalerate/pyruvate ferredoxin oxidoreductase gamma subunit: TES1_1555.
* D-Fructose <=> D-Fructose 6-phosphate. ATP + D-Fructose <=> ADP + D-Fructose 6-phosphate (R00760, EC 2.7.1.4). Catalysed by fructokinase: TES1_1921.
* D-Fructose 1-phosphate <=> Glycerone phosphate. D-Fructose 1-phosphate <=> Glycerone phosphate + D-Glyceraldehyde (R02568, EC 4.1.2.13). Catalysed by fructose 1,6-bisphosphate aldolase/phosphatase: TES1_1818; fructose-bisphosphate aldolase, class I: TES1_0365.
* beta-D-Glucose <=> beta-D-Glucose 6-phosphate. beta-D-Glucose + ADP <=> beta-D-Glucose 6-phosphate + AMP (R09086, EC 2.7.1.147). Catalysed by ADP-dependent phosphofructokinase/glucokinase: TES1_0130, TES1_1218.
* CTP <=> CMP. CTP + H2O <=> CMP + Diphosphate (R00515, EC 3.6.1.-). Catalysed by nucleoside triphosphate pyrophosphatase: TES1_1125.
* CMP <=> Cytidine. CMP + H2O <=> Cytidine + Orthophosphate (R00511, EC 3.1.3.5). Catalysed by 5'/3'-nucleotidase: TES1_0665.
* CMP <=> Cytidine. ATP + Cytidine <=> ADP + CMP (R00513, EC 2.7.1.213). Catalysed by cytidine kinase: TES1_1867.
* CDP <=> CMP. ATP + CMP <=> ADP + CDP (R00512, EC 2.7.4.25). Catalysed by CMP/dCMP kinase: TES1_0219.
* dCTP <=> dUTP. dCTP + H2O <=> dUTP + Ammonia (R02325, EC 3.5.4.13). Catalysed by dCTP deaminase: TES1_0288.
* dUDP <=> dUMP. ATP + dUMP <=> ADP + dUDP (R02098, EC 2.7.4.9). Catalysed by dTMP kinase: TES1_0293.
* dUMP <=> dCMP. dCMP + H2O <=> dUMP + Ammonia (R01663, EC 3.5.4.12). Catalysed by dCMP deaminase: TES1_1041.
* dUTP <=> UTP. UTP + Formate <=> dUTP + CO2 + H2O (R11635, EC 1.1.98.6). Catalysed by ribonucleoside-triphosphate reductase (formate): TES1_1996.
* CTP <=> dCTP. CTP + Formate <=> dCTP + CO2 + H2O (R11636, EC 1.1.98.6). Catalysed by ribonucleoside-triphosphate reductase (formate): TES1_1996.
* L-Lysine <=> (3S)-3,6-Diaminohexanoate (R00461, EC 5.4.3.2). Catalysed by lysine 2,3-aminomutase: TES1_0278.
* Glutaconyl-1-CoA <=> Crotonoyl-CoA. Glutaconyl-1-CoA <=> Crotonoyl-CoA + CO2 (R03028, EC 1.3.8.6, 7.2.4.5). Catalysed by carboxybiotin decarboxylase: TES1_0182.
* L-Serine <=> L-Cysteine. L-Serine + Hydrogen sulfide <=> L-Cysteine + H2O (R00891, EC 4.2.1.22). Catalysed by cystathionine beta-synthase: TES1_1395.
* L-Serine <=> 5,10-Methylenetetrahydromethanopterin. L-Serine + 5,6,7,8-Tetrahydromethanopterin <=> 5,10-Methylenetetrahydromethanopterin + Glycine + H2O (R09099, EC 2.1.2.1). Catalysed by glycine hydroxymethyltransferase: TES1_0408.
* Protoporphyrin <=> Magnesium protoporphyrin. ATP + Protoporphyrin + Magnesium cation + H2O <=> ADP + Orthophosphate + Magnesium protoporphyrin + 2 H+ (R03877, EC 6.6.1.1). Catalysed by magnesium chelatase subunit D: TES1_0117.
* Hydroxyproline <=> L-1-Pyrroline-3-hydroxy-5-carboxylate. Hydroxyproline + NAD+ <=> L-1-Pyrroline-3-hydroxy-5-carboxylate + NADH + H+ (R03291, EC 1.5.1.2). Catalysed by pyrroline-5-carboxylate reductase: TES1_0475.
* Hydroxyproline <=> L-1-Pyrroline-3-hydroxy-5-carboxylate. Hydroxyproline + NADP+ <=> L-1-Pyrroline-3-hydroxy-5-carboxylate + NADPH + H+ (R03293, EC 1.5.1.2). Catalysed by pyrroline-5-carboxylate reductase: TES1_0475.
* L-Proline <=> D-Proline (R01255, EC 5.1.1.4). Catalysed by proline racemase: TES1_1056.
* alpha-D-Ribose 1-phosphate <=> D-Ribose 5-phosphate (R01057, EC 5.4.2.2, 5.4.2.7). Catalysed by phosphomannomutase / phosphoglucomutase: TES1_0134; phosphopentomutase: TES1_1665.
* UMP <=> UTP. UTP + H2O <=> UMP + Diphosphate (R00662, EC 3.6.1.-). Catalysed by nucleoside triphosphate pyrophosphatase: TES1_1125.
* UMP <=> Uridine. UMP + H2O <=> Uridine + Orthophosphate (R00963, EC 3.1.3.5). Catalysed by 5'/3'-nucleotidase: TES1_0665.
* UMP <=> Uracil. UMP + Diphosphate <=> Uracil + 5-Phospho-alpha-D-ribose 1-diphosphate (R00966, EC 2.4.2.9). Catalysed by uracil phosphoribosyltransferase: TES1_1761.
* Riboflavin <=> FMN. CTP + Riboflavin <=> CDP + FMN (R08574, EC 2.7.1.161). Catalysed by riboflavin kinase, archaea type: TES1_0959.
* Thiamin diphosphate <=> Thiamin monophosphate. Thiamin diphosphate + H2O <=> Thiamin monophosphate + Orthophosphate (R00615, EC 3.6.1.15). Catalysed by nucleoside-triphosphatase: TES1_0083, TES1_0642.
* Thiamin diphosphate <=> Thiamin triphosphate. Thiamin diphosphate + ADP <=> Thiamin triphosphate + AMP (R11319, EC 2.7.4.3). Catalysed by adenylate kinase: TES1_0049, TES1_0216, TES1_0607.
* Inositol 1-phosphate <=> myo-Inositol. Inositol 1-phosphate + H2O <=> myo-Inositol + Orthophosphate (R01185, EC 3.1.3.25). Catalysed by myo-inositol-1(or 4)-monophosphatase: TES1_1116.
* L-Aspartate 4-semialdehyde <=> L-Homocysteine. Hydrogen sulfide + L-Aspartate 4-semialdehyde + 2 Reduced ferredoxin + 2 H+ <=> L-Homocysteine + H2O + 2 Oxidized ferredoxin (R12505, EC 2.8.1.16). Catalysed by L-aspartate semialdehyde sulfurtransferase ferredoxin: TES1_0612.
* D-Glucose + ADP-glucose <=> alpha,alpha-Trehalose. ADP-glucose + D-Glucose <=> alpha,alpha-Trehalose + ADP (R08946, EC 2.4.1.245). Catalysed by trehalose synthase: TES1_1927.
* UDP-glucose <=> alpha,alpha-Trehalose. UDP-glucose + D-Glucose <=> alpha,alpha-Trehalose + UDP (R11306, EC 2.4.1.245). Catalysed by trehalose synthase: TES1_1927.
* O-Succinyl-L-homoserine <=> 2-Oxobutanoate. O-Succinyl-L-homoserine + H2O <=> 2-Oxobutanoate + Succinate + Ammonia (R00999, EC 2.5.1.48). Catalysed by cystathionine gamma-synthase: TES1_0246.
* O-Succinyl-L-homoserine <=> L-Homocysteine. O-Succinyl-L-homoserine + Hydrogen sulfide <=> L-Homocysteine + Succinate (R01288, EC 2.5.1.48). Catalysed by cystathionine gamma-synthase: TES1_0246.
* Adenosyl cobyrinate hexaamide <=> Adenosyl cobinamide. Adenosyl cobyrinate hexaamide + (R)-1-Aminopropan-2-ol <=> Adenosyl cobinamide + H2O (R05226, EC 3.5.1.90). Catalysed by adenosylcobinamide hydrolase: TES1_0965.
* Nicotinate D-ribonucleotide <=> Nicotinate. Nicotinate D-ribonucleotide + Diphosphate + ADP + Orthophosphate <=> Nicotinate + 5-Phospho-alpha-D-ribose 1-diphosphate + ATP + H2O + H+ (R01724, EC 6.3.4.21). Catalysed by nicotinate phosphoribosyltransferase: TES1_1353.
* Nicotinate <=> Nicotinamide. Nicotinamide + H2O <=> Nicotinate + Ammonia (R01268, EC 3.5.1.19). Catalysed by nicotinamidase/pyrazinamidase: TES1_1647.
* Nicotinate D-ribonucleotide <=> Nicotinate D-ribonucleoside. Nicotinate D-ribonucleotide + H2O <=> Nicotinate D-ribonucleoside + Orthophosphate (R03346, EC 3.1.3.5). Catalysed by 5'/3'-nucleotidase: TES1_0665.
* NAD+ <=> NADP+. ATP + NAD+ <=> ADP + NADP+ (R00104, EC 2.7.1.23). Catalysed by NAD+ kinase: TES1_1793.
* NAD+ <=> Nicotinamide. NAD+ + Histone N6-acetyl-L-lysine + H2O <=> Nicotinamide + Histone-L-lysine + O-Acetyl-ADP-ribose + H+ (R10633, EC 2.3.1.286). Catalysed by NAD-dependent protein deacetylase/lipoamidase: TES1_0407.
* NAD+ <=> Nicotinamide. NAD+ + Protein N6-acetyl-L-lysine + H2O <=> Nicotinamide + Protein lysine + O-Acetyl-ADP-ribose + H+ (R10634, EC 2.3.1.286). Catalysed by NAD-dependent protein deacetylase/lipoamidase: TES1_0407.
* dGDP <=> dGTP. dGTP + Pyruvate <=> dGDP + Phosphoenolpyruvate (R01858, EC 2.7.1.40). Catalysed by pyruvate kinase: TES1_0745.
* dCDP <=> dCMP. ATP + dCMP <=> ADP + dCDP (R01665, EC 2.7.4.25). Catalysed by CMP/dCMP kinase: TES1_0219.
* 4-Methyl-2-oxopentanoate <=> 3-Methylbutanoyl-CoA. 4-Methyl-2-oxopentanoate + CoA + 2 Oxidized ferredoxin <=> 3-Methylbutanoyl-CoA + CO2 + 2 Reduced ferredoxin + H+ (R08566, EC 1.2.7.7). Catalysed by 2-oxoisovalerate ferredoxin oxidoreductase alpha subunit: TES1_1553; 2-oxoisovalerate ferredoxin oxidoreductase beta subunit: TES1_1552; 2-oxoisovalerate ferredoxin oxidoreductase delta subunit: TES1_1554; 2-oxoisovalerate/pyruvate ferredoxin oxidoreductase gamma subunit: TES1_1555.
* GDP-mannose <=> 2-(alpha-D-Mannosyl)-3-phosphoglycerate. GDP-mannose + 3-Phospho-D-glycerate <=> GDP + 2-(alpha-D-Mannosyl)-3-phosphoglycerate (R05768, EC 2.4.1.217). Catalysed by mannosyl-3-phosphoglycerate synthase: TES1_0131.
* 2-(alpha-D-Mannosyl)-3-phosphoglycerate <=> 2-O-(alpha-D-Mannosyl)-D-glycerate. 2-(alpha-D-Mannosyl)-3-phosphoglycerate + H2O <=> 2-O-(alpha-D-Mannosyl)-D-glycerate + Orthophosphate (R05790, EC 3.1.3.70). Catalysed by mannosyl-3-phosphoglycerate phosphatase: TES1_0132.
* L-Alanine <=> Pyruvate. L-Alanine + NAD+ + H2O <=> Pyruvate + Ammonia + NADH + H+ (R00396, EC 1.4.1.1). Catalysed by alanine dehydrogenase: TES1_1055.
* Formate <=> CO2. Formate + NAD+ <=> H+ + CO2 + NADH (R00519, EC 1.17.1.9). Catalysed by formate dehydrogenase iron-sulfur subunit: TES1_0097, TES1_1495.
* Formate <=> CO2. Formate + Coenzyme F420 <=> CO2 + Reduced coenzyme F420 (R10797, EC 1.17.98.3). Catalysed by formate dehydrogenase (coenzyme F420) alpha subunit: TES1_1496.
* Indole <=> L-Tryptophan. L-Serine + Indole <=> L-Tryptophan + H2O (R00674, EC 4.2.1.20). Catalysed by tryptophan synthase beta chain: TES1_0252.
* O-Phospho-L-serine <=> L-Serine. ADP + L-Serine <=> AMP + O-Phospho-L-serine (R12342, EC 2.7.1.226). Catalysed by L-serine kinase (ADP): TES1_0806.
* Thymidine <=> dTMP. ATP + Thymidine <=> ADP + dTMP (R01567, EC 2.7.1.21). Catalysed by thymidine kinase: TES1_0686.
* dTTP <=> dTMP. dTTP + H2O <=> dTMP + Diphosphate (R11323, EC 3.6.1.-). Catalysed by nucleoside triphosphate pyrophosphatase: TES1_1125.
* Thymidine <=> dTMP. dTMP + H2O <=> Thymidine + Orthophosphate (R01569, EC 3.1.3.5). Catalysed by 5'/3'-nucleotidase: TES1_0665.
* Biotin <=> Biotinyl-5'-AMP. ATP + Biotin <=> Diphosphate + Biotinyl-5'-AMP (R01074, EC 6.3.4.15). Catalysed by BirA family transcriptional regulator, biotin operon repressor / biotin---[acetyl-CoA-carboxylase] ligase: TES1_0366, TES1_1752.
* Biotinyl-5'-AMP <=> Holo-[carboxylase]. Biotinyl-5'-AMP + Apo-[carboxylase] <=> AMP + Holo-[carboxylase] (R05145, EC 6.3.4.15). Catalysed by BirA family transcriptional regulator, biotin operon repressor / biotin---[acetyl-CoA-carboxylase] ligase: TES1_0366, TES1_1752.
* HCO3- <=> CO2. HCO3- + H+ <=> CO2 + H2O (R10092, EC 4.2.1.1). Catalysed by carbonic anhydrase: TES1_0321.
* Starch <=> Dextrin. Starch <=> Dextrin + Maltose (R02112, EC 3.2.1.133). Catalysed by cyclomaltodextrinase / maltogenic alpha-amylase / neopullulanase: TES1_1658.
* Starch <=> Cyclomaltodextrin (R11260, EC 2.4.1.19). Catalysed by cyclomaltodextrin glucanotransferase: TES1_1436.
* Cyclomaltodextrin <=> Maltodextrin. Cyclomaltodextrin + H2O <=> Maltodextrin (R03122, EC 3.2.1.54). Catalysed by cyclomaltodextrinase / maltogenic alpha-amylase / neopullulanase: TES1_1658.
* Maltodextrin <=> Maltose. Maltodextrin + H2O <=> Maltose (R11262, EC 3.2.1.133). Catalysed by cyclomaltodextrinase / maltogenic alpha-amylase / neopullulanase: TES1_1658.
* Maltose <=> D-Glucose. Amylose + n D-Glucose <=> n Maltose (R05196, EC 2.4.1.25). Catalysed by 4-alpha-glucanotransferase: TES1_1899.
* S-Adenosyl-L-homocysteine <=> S-Inosyl-L-homocysteine. S-Adenosyl-L-homocysteine + H2O <=> S-Inosyl-L-homocysteine + Ammonia (R00193, EC 3.5.4.28). Catalysed by 5-methylthioadenosine/S-adenosylhomocysteine deaminase: TES1_0779, TES1_1252, TES1_1839.
* Reduced FMN <=> Prenylated FMNH2. Dimethylallyl phosphate + Reduced FMN <=> Prenylated FMNH2 + Orthophosphate (R11225, EC 2.5.1.129). Catalysed by flavin prenyltransferase: TES1_0390.
* Molybdoenzyme molybdenum cofactor <=> Guanylyl molybdenum cofactor. Molybdoenzyme molybdenum cofactor + GTP <=> Guanylyl molybdenum cofactor + Diphosphate (R11581, EC 2.7.7.77). Catalysed by molybdenum cofactor guanylyltransferase: TES1_0122.
* 5-Oxoproline <=> L-Glutamate. ATP + 5-Oxoproline + 2 H2O <=> ADP + Orthophosphate + L-Glutamate (R00251, EC 3.5.2.9). Catalysed by 5-oxoprolinase (ATP-hydrolysing) subunit A: TES1_1110.
* Propanoate <=> Propanoyl-CoA. ATP + Propanoate + CoA <=> ADP + Orthophosphate + Propanoyl-CoA (R00920, EC 6.2.1.13). Catalysed by acetate---CoA ligase (ADP-forming) subunit alpha: TES1_1160, TES1_1231, TES1_1345, TES1_1846; acetate---CoA ligase (ADP-forming) subunit beta: TES1_0746, TES1_1230.
* Propanoate <=> Propanoyl-CoA. Acetyl-CoA + Propanoate <=> Acetate + Propanoyl-CoA (R00928, EC 2.8.3.1). Catalysed by propionate CoA-transferase: TES1_1072.
* myo-Inositol 4-phosphate <=> myo-Inositol. myo-Inositol 4-phosphate + H2O <=> myo-Inositol + Orthophosphate (R01186, EC 3.1.3.25). Catalysed by myo-inositol-1(or 4)-monophosphatase: TES1_1116.
* 1D-myo-Inositol 3-phosphate <=> CDP-1L-myo-inositol. CTP + 1D-myo-Inositol 3-phosphate <=> Diphosphate + CDP-1L-myo-inositol (R09669, EC 2.7.7.74). Catalysed by 1L-myo-inositol 1-phosphate cytidylyltransferase / CDP-L-myo-inositol myo-inositolphosphotransferase: TES1_1181.
* CDP-1L-myo-inositol <=> Bis(1L-myo-inositol)-3,1'-phosphate 1-phosphate. CDP-1L-myo-inositol + 1D-myo-Inositol 3-phosphate <=> CMP + Bis(1L-myo-inositol)-3,1'-phosphate 1-phosphate (R09670, EC 2.7.8.34). Catalysed by 1L-myo-inositol 1-phosphate cytidylyltransferase / CDP-L-myo-inositol myo-inositolphosphotransferase: TES1_1181.
* N1-(3-Aminopropyl)agmatine <=> Spermidine. N1-(3-Aminopropyl)agmatine + H2O <=> Spermidine + Urea (R10347, EC 3.5.3.24). Catalysed by N1-aminopropylagmatine ureohydrolase: TES1_0144.
* Creatinine <=> Creatine. Creatinine + H2O <=> Creatine (R01884, EC 3.5.2.10). Catalysed by creatinine amidohydrolase: TES1_1360.
* sn-Glycerol 3-phosphate <=> Glycerol. ATP + Glycerol <=> ADP + sn-Glycerol 3-phosphate (R00847, EC 2.7.1.30). Catalysed by glycerol kinase: TES1_0310.
* sn-Glycerol 3-phosphate <=> Glycerone phosphate. sn-Glycerol 3-phosphate + FAD <=> Glycerone phosphate + FADH2 (R00848, EC 1.1.5.3). Catalysed by glycerol-3-phosphate dehydrogenase: TES1_0311.
* [Glycine cleavage system H]-N6-octanoyl-L-lysine <=> Dihydrolipoylprotein (R12691). Catalysed by lipoyl synthase: TES1_1776; lipoyl synthase: TES1_1032.
* N-Acetyl-D-glucosamine 6-phosphate <=> D-Glucosamine 6-phosphate. N-Acetyl-D-glucosamine 6-phosphate + H2O <=> D-Glucosamine 6-phosphate + Acetate (R02059, EC 3.5.1.25). Catalysed by N-acetylglucosamine-6-phosphate deacetylase: TES1_0702.
* D-Glucose 6-phosphate <=> D-Fructose 6-phosphate (R00771, EC 5.3.1.9). Catalysed by glucose-6-phosphate isomerase, archaeal: TES1_0129.
* D-Glucose 6-phosphate <=> 1D-myo-Inositol 3-phosphate (R07324, EC 5.5.1.4). Catalysed by myo-inositol-1-phosphate synthase: TES1_1188.
* L-Fuculose 1-phosphate <=> Glycerone phosphate. L-Fuculose 1-phosphate <=> Glycerone phosphate + (S)-Lactaldehyde (R02262, EC 4.1.2.17). Catalysed by L-fuculose-phosphate aldolase: TES1_1621.
* L-Asparagine <=> L-Aspartate. L-Asparagine + H2O <=> L-Aspartate + Ammonia (R00485, EC 3.5.1.1). Catalysed by L-asparaginase / beta-aspartyl-peptidase: TES1_1030.
* L-Asparagine <=> L-Aspartate. ATP + L-Aspartate + L-Glutamine + H2O <=> AMP + Diphosphate + L-Asparagine + L-Glutamate (R00578, EC 6.3.5.4). Catalysed by asparagine synthase (glutamine-hydrolysing): TES1_1129.
* ITP <=> IDP. ITP + H2O <=> IDP + Orthophosphate (R00719, EC 3.6.1.73). Catalysed by inosine/xanthosine triphosphatase: TES1_0037.
* ITP <=> IMP. ITP + H2O <=> IMP + Diphosphate (R00720, EC 3.6.1.66). Catalysed by XTP/dITP diphosphohydrolase: TES1_1815.
* ITP <=> IDP. ATP + IDP <=> ADP + ITP (R00722, EC 2.7.4.6). Catalysed by nucleoside-diphosphate kinase: TES1_1173.
* Dolichyl phosphate D-mannose <=> GDP-mannose + Dolichyl phosphate. GDP-mannose + Dolichyl phosphate <=> GDP + Dolichyl phosphate D-mannose (R01009, EC 2.4.1.83). Catalysed by dolichol-phosphate mannosyltransferase: TES1_1735.
* Cob(I)alamin <=> Cobamide coenzyme. ATP + Cob(I)alamin <=> Triphosphate + Cobamide coenzyme (R01492, EC 2.5.1.17). Catalysed by cob(I)alamin adenosyltransferase: TES1_0400; cob(I)alamin adenosyltransferase: TES1_1623.
* Deoxycytidine <=> dCMP. dCMP + H2O <=> Deoxycytidine + Orthophosphate (R01664, EC 3.1.3.5). Catalysed by 5'/3'-nucleotidase: TES1_0665.
* (R)-S-Lactoylglutathione <=> (R)-Lactate. (R)-S-Lactoylglutathione + H2O <=> Glutathione + (R)-Lactate (R01736, EC 3.1.2.6). Catalysed by hydroxyacylglutathione hydrolase: TES1_0078, TES1_0633.
* O-Acetyl-L-homoserine <=> L-Homocysteine. O-Acetyl-L-homoserine + Thiosulfate + Thioredoxin + H+ <=> L-Homocysteine + Sulfite + Thioredoxin disulfide + Acetate (R02026). Catalysed by cystathionine gamma-synthase: TES1_0246.
* Nicotinamide-beta-riboside <=> Nicotinamide D-ribonucleotide. Nicotinamide D-ribonucleotide + H2O <=> Nicotinamide-beta-riboside + Orthophosphate (R02323, EC 3.1.3.5). Catalysed by 5'/3'-nucleotidase: TES1_0665.
* Nicotinamide D-ribonucleotide <=> NAD+. ATP + Nicotinamide D-ribonucleotide <=> Diphosphate + NAD+ (R00137, EC 2.7.7.1). Catalysed by nicotinamide-nucleotide adenylyltransferase: TES1_1270.
* Deoxyuridine <=> dUMP. ATP + Deoxyuridine <=> ADP + dUMP (R02099, EC 2.7.1.21). Catalysed by thymidine kinase: TES1_0686.
* Deoxyuridine <=> dUMP. dUMP + H2O <=> Deoxyuridine + Orthophosphate (R02102, EC 3.1.3.5). Catalysed by 5'/3'-nucleotidase: TES1_0665.
* Deoxyuridine <=> Uracil. Deoxyuridine + Orthophosphate <=> Uracil + 2-Deoxy-D-ribose 1-phosphate (R02484, EC 2.4.2.3). Catalysed by uridine phosphorylase: TES1_0337.
* beta-D-Fructose 6-phosphate <=> alpha-D-Glucose 6-phosphate. alpha-D-Glucose 6-phosphate <=> beta-D-Fructose 6-phosphate (R02740, EC 5.3.1.9). Catalysed by glucose-6-phosphate isomerase, archaeal: TES1_0129.
* 2-Deoxy-D-ribose 1-phosphate <=> 2-Deoxy-D-ribose 5-phosphate (R02749, EC 5.4.2.7). Catalysed by phosphopentomutase: TES1_1665.
* 2-Deoxy-D-ribose 5-phosphate <=> D-Glyceraldehyde 3-phosphate. 2-Deoxy-D-ribose 5-phosphate <=> D-Glyceraldehyde 3-phosphate + Acetaldehyde (R01066, EC 4.1.2.4). Catalysed by deoxyribose-phosphate aldolase: TES1_1536.
* 3-Oxoacyl-[acyl-carrier protein] <=> (3R)-3-Hydroxyacyl-[acyl-carrier protein]. (3R)-3-Hydroxyacyl-[acyl-carrier protein] + NADP+ <=> 3-Oxoacyl-[acyl-carrier protein] + NADPH + H+ (R02767, EC 1.1.1.100). Catalysed by 3-oxoacyl-[acyl-carrier protein] reductase: TES1_0843.
* XTP <=> Xanthosine 5'-phosphate. XTP + H2O <=> Xanthosine 5'-phosphate + Diphosphate (R02720, EC 3.6.1.66). Catalysed by XTP/dITP diphosphohydrolase: TES1_1815.
* Reduced coenzyme F420 <=> Coenzyme F420. Coenzyme F420 + Hydrogen <=> Reduced coenzyme F420 (R03025, EC 1.12.98.1). Catalysed by coenzyme F420 hydrogenase subunit alpha: TES1_1498, TES1_1501; coenzyme F420 hydrogenase subunit beta: TES1_1499; coenzyme F420 hydrogenase subunit gamma: TES1_1500.
* O-Acetyl-L-homoserine <=> L-Cystathionine. O-Acetyl-L-homoserine + L-Cysteine <=> L-Cystathionine + Acetate (R03217, EC 2.5.1.48). Catalysed by cystathionine gamma-synthase: TES1_0246.
* 3'-AMP <=> Adenosine. 3'-AMP + H2O <=> Adenosine + Orthophosphate (R01562, EC 3.1.3.6). Catalysed by 5'/3'-nucleotidase: TES1_0665.
* 3'-UMP <=> Uridine. 3'-UMP + H2O <=> Uridine + Orthophosphate (R01877, EC 3.1.3.6). Catalysed by 5'/3'-nucleotidase: TES1_0665.
* Carbamate <=> Carbamoyl phosphate. ATP + Carbamate <=> ADP + Carbamoyl phosphate (R01395, EC 2.7.2.2, 6.3.5.5). Catalysed by carbamate kinase: TES1_1783; carbamoyl-phosphate synthase large subunit: TES1_0501; carbamoyl-phosphate synthase small subunit: TES1_0500.
* L-Selenocysteine <=> L-Alanine + Hydrogen selenide. L-Selenocysteine + Reduced acceptor <=> Hydrogen selenide + L-Alanine + Acceptor (R03599, EC 4.4.1.16). Catalysed by cysteine desulfurase / selenocysteine lyase: TES1_1420.
* Glutaminyl-tRNA <=> L-Glutamyl-tRNA(Gln). Glutaminyl-tRNA + L-Glutamate + Orthophosphate + ADP <=> L-Glutamyl-tRNA(Gln) + L-Glutamine + ATP + H2O (R03905, EC 6.3.5.7). Catalysed by glutamyl-tRNA(Gln) amidotransferase subunit E: TES1_0462; glutamyl-tRNA(Gln) amidotransferase subunit D: TES1_0461.
* 3'-CMP <=> Cytidine. 3'-CMP + H2O <=> Cytidine + Orthophosphate (R02370, EC 3.1.3.6). Catalysed by 5'/3'-nucleotidase: TES1_0665.
* Se-Methyl-L-selenocysteine <=> Methaneselenol. Se-Methyl-L-selenocysteine + H2O <=> Pyruvate + Ammonia + Methaneselenol (R09366, EC 4.4.1.1). Catalysed by cystathionine gamma-lyase: TES1_1396.
* L-Selenocysteine <=> L-Selenocystathionine. O-Phosphorylhomoserine + L-Selenocysteine <=> L-Selenocystathionine + Orthophosphate (R04944, EC 2.5.1.48). Catalysed by cystathionine gamma-synthase: TES1_0246.
* Selenohomocysteine <=> L-Selenomethionine. Selenohomocysteine + 5-Methyltetrahydropteroyltri-L-glutamate <=> L-Selenomethionine + Tetrahydropteroyltri-L-glutamate (R09365, EC 2.1.1.14). Catalysed by 5-methyltetrahydropteroyltriglutamate--homocysteine methyltransferase: TES1_0250.
* L-Selenomethionine <=> Methaneselenol. L-Selenomethionine + H2O <=> Methaneselenol + Ammonia + 2-Oxobutanoate (R04770, EC 4.4.1.1). Catalysed by cystathionine gamma-lyase: TES1_1396.
* L-Selenomethionine <=> Selenomethionyl-tRNA(Met). ATP + L-Selenomethionine + tRNA(Met) <=> AMP + Diphosphate + Selenomethionyl-tRNA(Met) (R04773, EC 6.1.1.10). Catalysed by methionyl-tRNA synthetase: TES1_0818.
* L-Selenocysteine <=> L-Selenocystathionine. O-Succinyl-L-homoserine + L-Selenocysteine <=> L-Selenocystathionine + Succinate (R04946, EC 2.5.1.48). Catalysed by cystathionine gamma-synthase: TES1_0246.
* Guanosine 3'-phosphate <=> Guanosine. Guanosine 3'-phosphate + H2O <=> Guanosine + Orthophosphate (R02148, EC 3.1.3.6). Catalysed by 5'/3'-nucleotidase: TES1_0665.
* (R)-Lipoate <=> Lipoyl-AMP. ATP + (R)-Lipoate <=> Diphosphate + Lipoyl-AMP (R07770, EC 6.3.1.20). Catalysed by lipoate---protein ligase: TES1_0062, TES1_0886, TES1_1775.
* (R)-Lipoate <=> Enzyme N6-(lipoyl)lysine. ATP + (R)-Lipoate + [Lipoyl-carrier protein]-L-lysine <=> Protein N6-(lipoyl)lysine + AMP + Diphosphate (R11143, EC 6.3.1.20). Catalysed by lipoate---protein ligase: TES1_0062, TES1_0886, TES1_1775.
* (R)-Lipoate <=> Lipoylprotein. ATP + (R)-Lipoate + Glycine cleavage system H <=> Lipoylprotein + AMP + Diphosphate (R12433, EC 6.3.1.20). Catalysed by lipoate---protein ligase: TES1_0062, TES1_0886, TES1_1775.
* Dihydrolipoate <=> Dihydrolipoyl-AMP. ATP + Dihydrolipoate <=> Dihydrolipoyl-AMP + Diphosphate (R12434). Catalysed by lipoate---protein ligase: TES1_0062, TES1_0886, TES1_1775.

## Other genes on the map
* TES1_1704: V-type ATP synthase subunit H [K02107]
* TES1_1698: V-type ATP synthase subunit A [K02117; EC 7.1.2.2, 7.2.2.1]
* TES1_1697: V-type ATP synthase subunit B [K02118]
* TES1_1700: V-type ATP synthase subunit C [K02119]
* TES1_1696: V-type ATP synthase subunit D [K02120]
* TES1_1701: V-type ATP synthase subunit E [K02121]
* TES1_1699: V-type ATP synthase subunit F [K02122]
* TES1_1703: V-type ATP synthase subunit I [K02123]
* TES1_1702: V-type ATP synthase subunit C [K02124]

## Modules complete in this genome
* Serine biosynthesis, glycerate-3P => serine (M00020)
* C10-C20 isoprenoid biosynthesis, bacteria (M00364)
* C10-C20 isoprenoid biosynthesis, archaea (M00365)
* Methionine degradation (M00035)
* Adenine ribonucleotide biosynthesis, IMP => ADP,ATP (M00049)
* Pyrimidine ribonucleotide biosynthesis, UMP => UDP/UTP,CDP/CTP (M00052)
* Polyamine biosynthesis, arginine => agmatine => putrescine => spermidine (M00133)
* Cysteine biosynthesis, homocysteine + serine => cysteine (M00338)
* Glycolysis, core module involving three-carbon compounds (M00002)
* Gluconeogenesis, oxaloacetate => fructose-6P (M00003)
* PRPP biosynthesis, ribose-5P => PRPP (M00005)
* Glycolysis (Embden-Meyerhof pathway), glucose => pyruvate (M00001)
* Threonine biosynthesis, aspartate => homoserine => threonine (M00018)
* V/A-type ATPase, prokaryotes (M00159)
* Pentose phosphate pathway, archaea, fructose-6P => ribose-5P (M00580)
* Pyruvate oxidation, pyruvate => acetyl-CoA (M00307)
* C5 isoprenoid biosynthesis, mevalonate pathway, archaea (M00849)
* Arginine biosynthesis, ornithine => arginine (M00844)
* Molybdenum cofactor biosynthesis, GTP => molybdenum cofactor (M00880)
* Coenzyme A biosynthesis, archaea, 2-oxoisovalerate => 4-phosphopantoate => CoA (M00914)
* Pentose bisphosphate pathway (nucleoside degradation), archaea, nucleoside/NMP => 3-PGA/glycerone phosphate (M00968)
* UDP-GlcNAc biosynthesis, prokaryotes, Fru-6P => UDP-GlcNAc (M00909)
* Thiamine biosynthesis, archaea, AIR (+ NAD+) => TMP/TPP (M00896)
* Thiamine salvage pathway, HMP/HET => TMP (M00899)
* UDP-ManNAcA biosynthesis, UDP-GlcNAc => UDP-ManNAcA (M01014)
* GDP-Man biosynthesis, Fru-6P => GDP-Man (M01000)
* Sulfur reduction, sulfur => sulfide (M00986)
